One subsystem of ecModel_batch (SysBioChalmers/EnzymeConstrained_humanModels), a genome-scale metabolic model of Homo sapiens: 1052 reactions and 121 genes (part 1 of 5).

1. HMR_1287, EC 1.14.13.34
   H+ + leukotriene E4 + NADPH + O2 → 20-hydroxy-LTE4 + H2O + NADP+  (peroxisome)

2. (arm)
   20-hydroxy-LTE4 + NAD+ → pmet_HMR_1288  (peroxisome)
   Genes: ADHFE1 or ADH5

3. (No1)
   0.0064977 prot_Q8IWW8 [extracellular] + pmet_HMR_1288 [peroxisome] → 20-oxo-LTE4 [peroxisome] + H+ [peroxisome] + NADH [peroxisome]
   Genes: ADHFE1

4. (arm)
   20-oxo-LTE4 + H2O + NAD+ → pmet_HMR_1289  (peroxisome)
   Genes: ALDH3A2 or ALDH2 or ALDH1B1 or ALDH9A1 or ALDH7A1

5. (No1)
   7.9365e-05 prot_P51648 [extracellular] + pmet_HMR_1289 [peroxisome] → 20-COOH-LTE4 [peroxisome] + 2 H+ [peroxisome] + NADH [peroxisome]
   Genes: ALDH3A2

6. (reversible) (arm)
   20-COOH-LTE4 + ATP + CoA → pmet_HMR_1290_REV  (peroxisome)
   Genes: ACSL4 or ACSL3 or SLC27A2 or ACSL1 or ACSL5

7. (reversible) (No1)
   0.0095785 prot_O60488 [extracellular] + pmet_HMR_1290_REV [peroxisome] → 20-COOH-LTE4-CoA [peroxisome] + AMP [peroxisome] + PPi [peroxisome]
   Genes: ACSL4

8. (arm)
   20-COOH-LTE4-CoA + AMP + PPi → pmet_HMR_1290  (peroxisome)
   Genes: ACSL4 or ACSL3 or SLC27A2 or ACSL1 or ACSL5

9. (No1)
   0.00023148 prot_O60488 [extracellular] + pmet_HMR_1290 [peroxisome] → 20-COOH-LTE4 [peroxisome] + ATP [peroxisome] + CoA [peroxisome]
   Genes: ACSL4

10. (No2)
   0.00023148 prot_O95573 [extracellular] + pmet_HMR_1290 [peroxisome] → 20-COOH-LTE4 [peroxisome] + ATP [peroxisome] + CoA [peroxisome]
   Genes: ACSL3

11. (No3)
   0.00023148 prot_O14975 [extracellular] + pmet_HMR_1290 [peroxisome] → 20-COOH-LTE4 [peroxisome] + ATP [peroxisome] + CoA [peroxisome]
   Genes: SLC27A2

12. (No4)
   0.00023148 prot_P33121 [extracellular] + pmet_HMR_1290 [peroxisome] → 20-COOH-LTE4 [peroxisome] + ATP [peroxisome] + CoA [peroxisome]
   Genes: ACSL1

13. (No5)
   0.00023148 prot_Q9ULC5 [extracellular] + pmet_HMR_1290 [peroxisome] → 20-COOH-LTE4 [peroxisome] + ATP [peroxisome] + CoA [peroxisome]
   Genes: ACSL5

14. (arm)
   20-COOH-LTE4-CoA + O2 → pmet_HMR_1291  (peroxisome)
   Genes: ACOX3 or ACOX1

15. (No1)
   12.8601 prot_O15254 [extracellular] + pmet_HMR_1291 [peroxisome] → (18E)-20-oxo-20-CoA-LTE4 [peroxisome] + H2O2 [peroxisome]
   Genes: ACOX3

16. (No1)
   (18E)-20-oxo-20-CoA-LTE4 [peroxisome] + H2O [peroxisome] + 1.5288e-07 prot_P40939 [extracellular] + 1.5288e-07 prot_Q08426 [extracellular] + 1.5288e-07 prot_O75521 [extracellular] + 1.5288e-07 prot_P42126 [extracellular] → 18(R)-hydroxy-20-oxo-20-CoA-LTE4 [peroxisome]
   Genes: HADHA and EHHADH and ECI1 and ECI2

17. (No1)
   18(R)-hydroxy-20-oxo-20-CoA-LTE4 [peroxisome] + NAD+ [peroxisome] + 1.5288e-07 prot_Q08426 [extracellular] + 1.5288e-07 prot_P09110 [extracellular] + 1.5288e-07 prot_P51659 [extracellular] → 20-COOH-18-oxo-LTE4-CoA [peroxisome] + H+ [peroxisome] + NADH [peroxisome]
   Genes: ACAA1 and EHHADH and HSD17B4

18. (No1)
   20-COOH-18-oxo-LTE4-CoA [peroxisome] + CoA [peroxisome] + 1.8769e-05 prot_P09110 [extracellular] + 1.8769e-05 prot_Q9ULV0 [extracellular] → acetyl-CoA [peroxisome] + omega-COOH-dinor-LTE4-CoA [peroxisome]
   Genes: ACAA1 and MYO5B

19. (arm)
   O2 + omega-COOH-dinor-LTE4-CoA → pmet_HMR_1296  (peroxisome)
   Genes: ACAA1 or ACOX3 or ACOX1

20. (No1)
   1.8769e-05 prot_P09110 [extracellular] + pmet_HMR_1296 [peroxisome] → 18-COOH-(16E)-dinor-LTE5-CoA [peroxisome] + H2O2 [peroxisome]
   Genes: ACAA1

21. (reversible) (arm)
   18-COOH-(16E)-dinor-LTE5-CoA + H+ + NADPH → pmet_HMR_1297_REV  (peroxisome)
   Genes: DECR1 or DECR2

22. (reversible) (No1)
   2.924e-05 prot_Q16698 [extracellular] + pmet_HMR_1297_REV [peroxisome] → 18-COOH-(15E)-dinor-LTE4-CoA [peroxisome] + NADP+ [peroxisome]
   Genes: DECR1

23. (arm)
   18-COOH-(15E)-dinor-LTE4-CoA + NADP+ → pmet_HMR_1297  (peroxisome)
   Genes: DECR1 or DECR2

24. (No1)
   6.4094e-05 prot_Q16698 [extracellular] + pmet_HMR_1297 [peroxisome] → 18-COOH-(16E)-dinor-LTE5-CoA [peroxisome] + H+ [peroxisome] + NADPH [peroxisome]
   Genes: DECR1

25. (No2)
   6.4094e-05 prot_Q9NUI1 [extracellular] + pmet_HMR_1297 [peroxisome] → 18-COOH-(16E)-dinor-LTE5-CoA [peroxisome] + H+ [peroxisome] + NADPH [peroxisome]
   Genes: DECR2

26. (reversible) (No1)
   18-COOH-(15E)-dinor-LTE4-CoA [peroxisome] + 1.5288e-07 prot_P40939 [extracellular] + 1.5288e-07 prot_Q08426 [extracellular] + 1.5288e-07 prot_O75521 [extracellular] + 1.5288e-07 prot_P42126 [extracellular] → 16e-18-oxo-18-CoA-dinor-LTE4 [peroxisome]
   Genes: HADHA and EHHADH and ECI1 and ECI2

27. (No1)
   16e-18-oxo-18-CoA-dinor-LTE4 [peroxisome] + 1.5288e-07 prot_P40939 [extracellular] + 1.5288e-07 prot_Q08426 [extracellular] + 1.5288e-07 prot_O75521 [extracellular] + 1.5288e-07 prot_P42126 [extracellular] → 18-COOH-(15E)-dinor-LTE4-CoA [peroxisome]
   Genes: HADHA and EHHADH and ECI1 and ECI2

28. (No1)
   16e-18-oxo-18-CoA-dinor-LTE4 [peroxisome] + H2O [peroxisome] + 1.5288e-07 prot_P40939 [extracellular] + 1.5288e-07 prot_Q08426 [extracellular] + 1.5288e-07 prot_O75521 [extracellular] + 1.5288e-07 prot_P42126 [extracellular] → 16(S)-hydroxy-18-oxo-18-CoA-LTE4 [peroxisome]
   Genes: HADHA and EHHADH and ECI1 and ECI2

29. (No1)
   16(S)-hydroxy-18-oxo-18-CoA-LTE4 [peroxisome] + NAD+ [peroxisome] + 1.5288e-07 prot_Q08426 [extracellular] + 1.5288e-07 prot_P09110 [extracellular] + 1.5288e-07 prot_P51659 [extracellular] → 16,18-oxo-18-CoA-dinor-LTE4 [peroxisome] + H+ [peroxisome] + NADH [peroxisome]
   Genes: ACAA1 and EHHADH and HSD17B4

30. (No1)
   16e-18-oxo-18-CoA-dinor-LTE4 [peroxisome] + CoA [peroxisome] + H2O [peroxisome] + 1.8769e-05 prot_P09110 [extracellular] + 1.8769e-05 prot_Q9ULV0 [extracellular] → acetyl-CoA [peroxisome] + 5 H+ [peroxisome] + omega-COOH-tetranor-LTE3-CoA [peroxisome]
   Genes: ACAA1 and MYO5B

31. (arm)
   3 H+ + O2 + omega-COOH-tetranor-LTE3-CoA → pmet_HMR_1303  (peroxisome)
   Genes: ACOX3 or ACOX1

32. (No1)
   12.8601 prot_O15254 [extracellular] + pmet_HMR_1303 [peroxisome] → (13E)-tetranor-16-oxo-16-CoA-LTE4 [peroxisome] + H2O2 [peroxisome]
   Genes: ACOX3

33. (arm)
   (13E)-tetranor-16-oxo-16-CoA-LTE4 + H2O → pmet_HMR_1304  (peroxisome)
   Genes: ACOT7 or ACOT2 or ACOT1

34. (No1)
   8.4175e-07 prot_O00154 [extracellular] + pmet_HMR_1304 [peroxisome] → (13E)-tetranor-16-carboxy-LTE4 [peroxisome] + CoA [peroxisome] + H+ [peroxisome]
   Genes: ACOT7

35. (No2)
   8.4175e-07 prot_P49753 [extracellular] + pmet_HMR_1304 [peroxisome] → (13E)-tetranor-16-carboxy-LTE4 [peroxisome] + CoA [peroxisome] + H+ [peroxisome]
   Genes: ACOT2

36. (No3)
   8.4175e-07 prot_Q86TX2 [extracellular] + pmet_HMR_1304 [peroxisome] → (13E)-tetranor-16-carboxy-LTE4 [peroxisome] + CoA [peroxisome] + H+ [peroxisome]
   Genes: ACOT1

37. (No2)
   12.8601 prot_Q15067 [extracellular] + pmet_HMR_1303 [peroxisome] → (13E)-tetranor-16-oxo-16-CoA-LTE4 [peroxisome] + H2O2 [peroxisome]
   Genes: ACOX1

38. (reversible) (No2)
   2.924e-05 prot_Q9NUI1 [extracellular] + pmet_HMR_1297_REV [peroxisome] → 18-COOH-(15E)-dinor-LTE4-CoA [peroxisome] + NADP+ [peroxisome]
   Genes: DECR2

39. (No2)
   12.8601 prot_O15254 [extracellular] + pmet_HMR_1296 [peroxisome] → 18-COOH-(16E)-dinor-LTE5-CoA [peroxisome] + H2O2 [peroxisome]
   Genes: ACOX3

40. (No3)
   12.8601 prot_Q15067 [extracellular] + pmet_HMR_1296 [peroxisome] → 18-COOH-(16E)-dinor-LTE5-CoA [peroxisome] + H2O2 [peroxisome]
   Genes: ACOX1

41. (reversible) (arm)
   H2O + omega-COOH-dinor-LTE4-CoA → pmet_HMR_1295_REV  (peroxisome)
   Genes: ACOT7 or ACOT2 or ACOT1

42. (reversible) (No1)
   8.4175e-07 prot_O00154 [extracellular] + pmet_HMR_1295_REV [peroxisome] → 18-COOH-LTE4 [peroxisome] + CoA [peroxisome] + H+ [peroxisome]
   Genes: ACOT7

43. (arm)
   18-COOH-LTE4 + CoA + H+ → pmet_HMR_1295  (peroxisome)
   Genes: ACOT7 or ACOT2 or ACOT1

44. (No1)
   8.4175e-07 prot_O00154 [extracellular] + pmet_HMR_1295 [peroxisome] → H2O [peroxisome] + omega-COOH-dinor-LTE4-CoA [peroxisome]
   Genes: ACOT7

45. (No2)
   8.4175e-07 prot_P49753 [extracellular] + pmet_HMR_1295 [peroxisome] → H2O [peroxisome] + omega-COOH-dinor-LTE4-CoA [peroxisome]
   Genes: ACOT2

46. (No3)
   8.4175e-07 prot_Q86TX2 [extracellular] + pmet_HMR_1295 [peroxisome] → H2O [peroxisome] + omega-COOH-dinor-LTE4-CoA [peroxisome]
   Genes: ACOT1

47. (reversible) (No2)
   8.4175e-07 prot_P49753 [extracellular] + pmet_HMR_1295_REV [peroxisome] → 18-COOH-LTE4 [peroxisome] + CoA [peroxisome] + H+ [peroxisome]
   Genes: ACOT2

48. (reversible) (No3)
   8.4175e-07 prot_Q86TX2 [extracellular] + pmet_HMR_1295_REV [peroxisome] → 18-COOH-LTE4 [peroxisome] + CoA [peroxisome] + H+ [peroxisome]
   Genes: ACOT1

49. (No2)
   12.8601 prot_Q15067 [extracellular] + pmet_HMR_1291 [peroxisome] → (18E)-20-oxo-20-CoA-LTE4 [peroxisome] + H2O2 [peroxisome]
   Genes: ACOX1

50. (reversible) (No2)
   0.0095785 prot_O95573 [extracellular] + pmet_HMR_1290_REV [peroxisome] → 20-COOH-LTE4-CoA [peroxisome] + AMP [peroxisome] + PPi [peroxisome]
   Genes: ACSL3

51. (reversible) (No3)
   0.0095785 prot_O14975 [extracellular] + pmet_HMR_1290_REV [peroxisome] → 20-COOH-LTE4-CoA [peroxisome] + AMP [peroxisome] + PPi [peroxisome]
   Genes: SLC27A2

52. (reversible) (No4)
   0.0095785 prot_P33121 [extracellular] + pmet_HMR_1290_REV [peroxisome] → 20-COOH-LTE4-CoA [peroxisome] + AMP [peroxisome] + PPi [peroxisome]
   Genes: ACSL1

53. (reversible) (No5)
   0.0095785 prot_Q9ULC5 [extracellular] + pmet_HMR_1290_REV [peroxisome] → 20-COOH-LTE4-CoA [peroxisome] + AMP [peroxisome] + PPi [peroxisome]
   Genes: ACSL5

54. (No2)
   7.9365e-05 prot_P05091 [extracellular] + pmet_HMR_1289 [peroxisome] → 20-COOH-LTE4 [peroxisome] + 2 H+ [peroxisome] + NADH [peroxisome]
   Genes: ALDH2

55. (No3)
   7.9365e-05 prot_P30837 [extracellular] + pmet_HMR_1289 [peroxisome] → 20-COOH-LTE4 [peroxisome] + 2 H+ [peroxisome] + NADH [peroxisome]
   Genes: ALDH1B1

56. (No4)
   7.9365e-05 prot_P49189 [extracellular] + pmet_HMR_1289 [peroxisome] → 20-COOH-LTE4 [peroxisome] + 2 H+ [peroxisome] + NADH [peroxisome]
   Genes: ALDH9A1

57. (No5)
   7.9365e-05 prot_P49419 [extracellular] + pmet_HMR_1289 [peroxisome] → 20-COOH-LTE4 [peroxisome] + 2 H+ [peroxisome] + NADH [peroxisome]
   Genes: ALDH7A1

58. (No2)
   1.5288e-07 prot_P11766 [extracellular] + pmet_HMR_1288 [peroxisome] → 20-oxo-LTE4 [peroxisome] + H+ [peroxisome] + NADH [peroxisome]
   Genes: ADH5

59. (arm)
   H+ + leukotriene C4 → pmet_HMR_1084  (extracellular)
   Genes: GGT1 or GGT7

60. (No1)
   2.4155e-07 prot_P19440 + pmet_HMR_1084 → 5-L-gamma-glutamyl + LTD4  (extracellular)
   Genes: GGT1

61. (No2)
   2.4155e-07 prot_Q9UJ14 + pmet_HMR_1084 → 5-L-gamma-glutamyl + LTD4  (extracellular)
   Genes: GGT7

62. (arm)
   leukotriene B4 + NAD+ → pmet_HMR_1101  (mitochondria)
   Genes: DHRS4 or CBR1 or CBR3

63. (No1)
   1.1292e-06 prot_Q9BTZ2 [extracellular] + pmet_HMR_1101 [mitochondria] → 12-keto-LTB4 [mitochondria] + H+ [mitochondria] + NADH [mitochondria]
   Genes: DHRS4

64. (arm)
   12-keto-LTB4 + GSH → pmet_HMR_1120  (mitochondria)
   Genes: MGST1 or GSTO2 or GSTP1 or MGST2 or GSTZ1 or GSTT2B or GSTM3 or MGST3 or PTGES or GSTO1 or GSTM4 or GSTA4 or GSTK1 or GSTM2

65. (No1)
   2.0276e-07 prot_P10620 [extracellular] + pmet_HMR_1120 [mitochondria] → 12-oxo-c-LTB3 [mitochondria]
   Genes: MGST1

66. (reversible) (arm)
   12-oxo-c-LTB3 → pmet_HMR_1120_REV  (mitochondria)
   Genes: MGST1 or GSTO2 or GSTP1 or MGST2 or GSTZ1 or GSTT2B or GSTM3 or MGST3 or PTGES or GSTO1 or GSTM4 or GSTA4 or GSTK1 or GSTM2

67. (reversible) (No1)
   2.8935e-08 prot_P10620 [extracellular] + pmet_HMR_1120_REV [mitochondria] → 12-keto-LTB4 [mitochondria] + GSH [mitochondria]
   Genes: MGST1

68. (arm)
   12-keto-LTB4 + H+ + NADH → pmet_HMR_1229  (mitochondria)
   Genes: PTGR1 or HSD17B12

69. (No1)
   3.7037e-06 prot_Q14914 [extracellular] + pmet_HMR_1229 [mitochondria] → 10,11-dihydro-12-oxo-LTB4 [mitochondria] + NAD+ [mitochondria]
   Genes: PTGR1

70. (arm)
   10,11-dihydro-12-oxo-LTB4 + H+ + NADPH → pmet_HMR_1232  (mitochondria)
   Genes: DHRS4 or CBR1 or CBR3

71. (No1)
   1.5518e-06 prot_Q9BTZ2 [extracellular] + pmet_HMR_1232 [mitochondria] → 10,11-dihydro-LTB4 [mitochondria] + NADP+ [mitochondria]
   Genes: DHRS4

72. (reversible) (arm)
   10,11-dihydro-LTB4 + ATP + CoA → pmet_HMR_1264_REV  (mitochondria)
   Genes: ACSL4 or ACSL3 or SLC27A2 or ACSL1 or ACSL5

73. (reversible) (No1)
   0.0095785 prot_O60488 [extracellular] + pmet_HMR_1264_REV [mitochondria] → 10,11-dihydro-LTB4-CoA [mitochondria] + AMP [mitochondria] + PPi [mitochondria]
   Genes: ACSL4

74. (arm)
   10,11-dihydro-LTB4-CoA + AMP + PPi → pmet_HMR_1264  (mitochondria)
   Genes: ACSL4 or ACSL3 or SLC27A2 or ACSL1 or ACSL5

75. (No1)
   0.00023148 prot_O60488 [extracellular] + pmet_HMR_1264 [mitochondria] → 10,11-dihydro-LTB4 [mitochondria] + ATP [mitochondria] + CoA [mitochondria]
   Genes: ACSL4

76. (No2)
   0.00023148 prot_O95573 [extracellular] + pmet_HMR_1264 [mitochondria] → 10,11-dihydro-LTB4 [mitochondria] + ATP [mitochondria] + CoA [mitochondria]
   Genes: ACSL3

77. (No3)
   0.00023148 prot_O14975 [extracellular] + pmet_HMR_1264 [mitochondria] → 10,11-dihydro-LTB4 [mitochondria] + ATP [mitochondria] + CoA [mitochondria]
   Genes: SLC27A2

78. (No4)
   0.00023148 prot_P33121 [extracellular] + pmet_HMR_1264 [mitochondria] → 10,11-dihydro-LTB4 [mitochondria] + ATP [mitochondria] + CoA [mitochondria]
   Genes: ACSL1

79. (No5)
   0.00023148 prot_Q9ULC5 [extracellular] + pmet_HMR_1264 [mitochondria] → 10,11-dihydro-LTB4 [mitochondria] + ATP [mitochondria] + CoA [mitochondria]
   Genes: ACSL5

80. (arm)
   10,11-dihydro-LTB4-CoA + O2 → pmet_HMR_1270  (mitochondria)
   Genes: ACOX3 or ACOX1

81. (No1)
   12.8601 prot_O15254 [extracellular] + pmet_HMR_1270 [mitochondria] → 5(S),12(R)-dihydroxy-eicosa-2,8-trans-6,14-cis-tetraenoyl-CoA [mitochondria] + H2O2 [mitochondria]
   Genes: ACOX3

82. (No1)
   5(S),12(R)-dihydroxy-eicosa-2,8-trans-6,14-cis-tetraenoyl-CoA [mitochondria] + H2O [mitochondria] + 4.9017e-08 prot_P30084 [extracellular] + 4.9017e-08 prot_P40939 [extracellular] + 4.9017e-08 prot_Q08426 [extracellular] → 3(S),5(S),12(R)-trihydroxy-eicosa-8-trans-6,14-cis-trienoyl-CoA [mitochondria]
   Genes: HADHA and EHHADH and ECHS1

83. (No1)
   3(S),5(S),12(R)-trihydroxy-eicosa-8-trans-6,14-cis-trienoyl-CoA [mitochondria] + NAD+ [mitochondria] + 1.5288e-07 prot_P40939 [extracellular] + 1.5288e-07 prot_Q16836 [extracellular] + 1.5288e-07 prot_Q99714 [extracellular] → 3-oxo-5(S),12(R)-dihydroxy-eicosa-8-trans-6,14-cis-trienoyl-CoA [mitochondria] + H+ [mitochondria] + NADH [mitochondria]
   Genes: HSD17B10 and HADHA and HADH

84. (No1)
   3-oxo-5(S),12(R)-dihydroxy-eicosa-8-trans-6,14-cis-trienoyl-CoA [mitochondria] + CoA [mitochondria] + 1.8769e-05 prot_P40939 [extracellular] + 1.8769e-05 prot_P42765 [extracellular] + 1.8769e-05 prot_P55084 [extracellular] → 3(S),10(R)-OH-octadeca-6-trans-4,12-cis-trienoyl-CoA [mitochondria] + acetyl-CoA [mitochondria]
   Genes: HADHA and HADHB and ACAA2

85. (arm)
   3(S),10(R)-OH-octadeca-6-trans-4,12-cis-trienoyl-CoA + H2O → pmet_HMR_1278  (mitochondria)
   Genes: ACOT7 or ACOT2 or ACOT1

86. (No1)
   8.4175e-07 prot_O00154 [extracellular] + pmet_HMR_1278 [mitochondria] → 3(S),10(R)-OH-octadeca-6-trans-4,12-cis-trienoate [mitochondria] + CoA [mitochondria] + H+ [mitochondria]
   Genes: ACOT7

87. (No2)
   8.4175e-07 prot_P49753 [extracellular] + pmet_HMR_1278 [mitochondria] → 3(S),10(R)-OH-octadeca-6-trans-4,12-cis-trienoate [mitochondria] + CoA [mitochondria] + H+ [mitochondria]
   Genes: ACOT2

88. (No3)
   8.4175e-07 prot_Q86TX2 [extracellular] + pmet_HMR_1278 [mitochondria] → 3(S),10(R)-OH-octadeca-6-trans-4,12-cis-trienoate [mitochondria] + CoA [mitochondria] + H+ [mitochondria]
   Genes: ACOT1

89. (No2)
   12.8601 prot_Q15067 [extracellular] + pmet_HMR_1270 [mitochondria] → 5(S),12(R)-dihydroxy-eicosa-2,8-trans-6,14-cis-tetraenoyl-CoA [mitochondria] + H2O2 [mitochondria]
   Genes: ACOX1

90. (reversible) (No2)
   0.0095785 prot_O95573 [extracellular] + pmet_HMR_1264_REV [mitochondria] → 10,11-dihydro-LTB4-CoA [mitochondria] + AMP [mitochondria] + PPi [mitochondria]
   Genes: ACSL3

91. (reversible) (No3)
   0.0095785 prot_O14975 [extracellular] + pmet_HMR_1264_REV [mitochondria] → 10,11-dihydro-LTB4-CoA [mitochondria] + AMP [mitochondria] + PPi [mitochondria]
   Genes: SLC27A2

92. (reversible) (No4)
   0.0095785 prot_P33121 [extracellular] + pmet_HMR_1264_REV [mitochondria] → 10,11-dihydro-LTB4-CoA [mitochondria] + AMP [mitochondria] + PPi [mitochondria]
   Genes: ACSL1

93. (reversible) (No5)
   0.0095785 prot_Q9ULC5 [extracellular] + pmet_HMR_1264_REV [mitochondria] → 10,11-dihydro-LTB4-CoA [mitochondria] + AMP [mitochondria] + PPi [mitochondria]
   Genes: ACSL5

94. (No2)
   1.5518e-06 prot_P16152 [extracellular] + pmet_HMR_1232 [mitochondria] → 10,11-dihydro-LTB4 [mitochondria] + NADP+ [mitochondria]
   Genes: CBR1

95. (No3)
   1.5518e-06 prot_O75828 [extracellular] + pmet_HMR_1232 [mitochondria] → 10,11-dihydro-LTB4 [mitochondria] + NADP+ [mitochondria]
   Genes: CBR3

96. (reversible) (arm)
   10,11-dihydro-12-oxo-LTB4 + H+ + NADPH → pmet_HMR_1281_REV  (mitochondria)
   Genes: DHRS4 or CBR1 or CBR3

97. (reversible) (No1)
   1.5518e-06 prot_Q9BTZ2 [extracellular] + pmet_HMR_1281_REV [mitochondria] → 10,11-dihydro-12-epi-LTB4 [mitochondria] + NADP+ [mitochondria]
   Genes: DHRS4

98. (arm)
   10,11-dihydro-12-epi-LTB4 + NADP+ → pmet_HMR_1281  (mitochondria)
   Genes: DHRS4 or CBR1 or CBR3

99. (No1)
   1.1431e-06 prot_Q9BTZ2 [extracellular] + pmet_HMR_1281 [mitochondria] → 10,11-dihydro-12-oxo-LTB4 [mitochondria] + H+ [mitochondria] + NADPH [mitochondria]
   Genes: DHRS4

100. (No2)
   1.1431e-06 prot_P16152 [extracellular] + pmet_HMR_1281 [mitochondria] → 10,11-dihydro-12-oxo-LTB4 [mitochondria] + H+ [mitochondria] + NADPH [mitochondria]
   Genes: CBR1

101. (No3)
   1.1431e-06 prot_O75828 [extracellular] + pmet_HMR_1281 [mitochondria] → 10,11-dihydro-12-oxo-LTB4 [mitochondria] + H+ [mitochondria] + NADPH [mitochondria]
   Genes: CBR3

102. (reversible) (No2)
   1.5518e-06 prot_P16152 [extracellular] + pmet_HMR_1281_REV [mitochondria] → 10,11-dihydro-12-epi-LTB4 [mitochondria] + NADP+ [mitochondria]
   Genes: CBR1

103. (reversible) (No3)
   1.5518e-06 prot_O75828 [extracellular] + pmet_HMR_1281_REV [mitochondria] → 10,11-dihydro-12-epi-LTB4 [mitochondria] + NADP+ [mitochondria]
   Genes: CBR3

104. (No2)
   4.7893e-05 prot_Q53GQ0 [extracellular] + pmet_HMR_1229 [mitochondria] → 10,11-dihydro-12-oxo-LTB4 [mitochondria] + NAD+ [mitochondria]
   Genes: HSD17B12

105. (reversible) (No2)
   2.8935e-08 prot_Q9H4Y5 [extracellular] + pmet_HMR_1120_REV [mitochondria] → 12-keto-LTB4 [mitochondria] + GSH [mitochondria]
   Genes: GSTO2

106. (reversible) (No3)
   2.8935e-08 prot_P09211 [extracellular] + pmet_HMR_1120_REV [mitochondria] → 12-keto-LTB4 [mitochondria] + GSH [mitochondria]
   Genes: GSTP1

107. (reversible) (No4)
   2.8935e-08 prot_Q99735 [extracellular] + pmet_HMR_1120_REV [mitochondria] → 12-keto-LTB4 [mitochondria] + GSH [mitochondria]
   Genes: MGST2

108. (reversible) (No5)
   2.8935e-08 prot_O43708 [extracellular] + pmet_HMR_1120_REV [mitochondria] → 12-keto-LTB4 [mitochondria] + GSH [mitochondria]
   Genes: GSTZ1

109. (reversible) (No6)
   2.8935e-08 prot_P0CG30 [extracellular] + pmet_HMR_1120_REV [mitochondria] → 12-keto-LTB4 [mitochondria] + GSH [mitochondria]
   Genes: GSTT2B

110. (reversible) (No7)
   2.8935e-08 prot_P21266 [extracellular] + pmet_HMR_1120_REV [mitochondria] → 12-keto-LTB4 [mitochondria] + GSH [mitochondria]
   Genes: GSTM3

111. (reversible) (No8)
   2.8935e-08 prot_O14880 [extracellular] + pmet_HMR_1120_REV [mitochondria] → 12-keto-LTB4 [mitochondria] + GSH [mitochondria]
   Genes: MGST3

112. (reversible) (No9)
   3.7037e-06 prot_O14684 [extracellular] + pmet_HMR_1120_REV [mitochondria] → 12-keto-LTB4 [mitochondria] + GSH [mitochondria]
   Genes: PTGES

113. (reversible) (No10)
   2.8935e-08 prot_P78417 [extracellular] + pmet_HMR_1120_REV [mitochondria] → 12-keto-LTB4 [mitochondria] + GSH [mitochondria]
   Genes: GSTO1

114. (reversible) (No11)
   2.8935e-08 prot_Q03013 [extracellular] + pmet_HMR_1120_REV [mitochondria] → 12-keto-LTB4 [mitochondria] + GSH [mitochondria]
   Genes: GSTM4

115. (reversible) (No12)
   2.8935e-08 prot_O15217 [extracellular] + pmet_HMR_1120_REV [mitochondria] → 12-keto-LTB4 [mitochondria] + GSH [mitochondria]
   Genes: GSTA4

116. (reversible) (No13)
   2.8935e-08 prot_Q9Y2Q3 [extracellular] + pmet_HMR_1120_REV [mitochondria] → 12-keto-LTB4 [mitochondria] + GSH [mitochondria]
   Genes: GSTK1

117. (reversible) (No14)
   2.8935e-08 prot_P28161 [extracellular] + pmet_HMR_1120_REV [mitochondria] → 12-keto-LTB4 [mitochondria] + GSH [mitochondria]
   Genes: GSTM2

118. (reversible) (arm)
   12-oxo-c-LTB3 + H+ + NADPH → pmet_HMR_1124_REV  (mitochondria)
   Genes: DHRS4 or CBR1 or CBR3

119. (reversible) (No1)
   1.5518e-06 prot_Q9BTZ2 [extracellular] + pmet_HMR_1124_REV [mitochondria] → 10,11-dihydro-12R-hydroxy-LTC4 [mitochondria] + NADP+ [mitochondria]
   Genes: DHRS4

120. (arm)
   10,11-dihydro-12R-hydroxy-LTC4 + NADP+ → pmet_HMR_1124  (mitochondria)
   Genes: DHRS4 or CBR1 or CBR3

121. (No1)
   1.1431e-06 prot_Q9BTZ2 [extracellular] + pmet_HMR_1124 [mitochondria] → 12-oxo-c-LTB3 [mitochondria] + H+ [mitochondria] + NADPH [mitochondria]
   Genes: DHRS4

122. (No2)
   1.1431e-06 prot_P16152 [extracellular] + pmet_HMR_1124 [mitochondria] → 12-oxo-c-LTB3 [mitochondria] + H+ [mitochondria] + NADPH [mitochondria]
   Genes: CBR1

123. (No3)
   1.1431e-06 prot_O75828 [extracellular] + pmet_HMR_1124 [mitochondria] → 12-oxo-c-LTB3 [mitochondria] + H+ [mitochondria] + NADPH [mitochondria]
   Genes: CBR3

124. (reversible) (No2)
   1.5518e-06 prot_P16152 [extracellular] + pmet_HMR_1124_REV [mitochondria] → 10,11-dihydro-12R-hydroxy-LTC4 [mitochondria] + NADP+ [mitochondria]
   Genes: CBR1

125. (reversible) (No3)
   1.5518e-06 prot_O75828 [extracellular] + pmet_HMR_1124_REV [mitochondria] → 10,11-dihydro-12R-hydroxy-LTC4 [mitochondria] + NADP+ [mitochondria]
   Genes: CBR3

126. (No2)
   2.0276e-07 prot_Q9H4Y5 [extracellular] + pmet_HMR_1120 [mitochondria] → 12-oxo-c-LTB3 [mitochondria]
   Genes: GSTO2

127. (No3)
   2.0276e-07 prot_P09211 [extracellular] + pmet_HMR_1120 [mitochondria] → 12-oxo-c-LTB3 [mitochondria]
   Genes: GSTP1

128. (No4)
   2.0276e-07 prot_Q99735 [extracellular] + pmet_HMR_1120 [mitochondria] → 12-oxo-c-LTB3 [mitochondria]
   Genes: MGST2

129. (No5)
   2.0276e-07 prot_O43708 [extracellular] + pmet_HMR_1120 [mitochondria] → 12-oxo-c-LTB3 [mitochondria]
   Genes: GSTZ1

130. (No6)
   2.0276e-07 prot_P0CG30 [extracellular] + pmet_HMR_1120 [mitochondria] → 12-oxo-c-LTB3 [mitochondria]
   Genes: GSTT2B

131. (No7)
   2.0276e-07 prot_P21266 [extracellular] + pmet_HMR_1120 [mitochondria] → 12-oxo-c-LTB3 [mitochondria]
   Genes: GSTM3

132. (No8)
   2.0276e-07 prot_O14880 [extracellular] + pmet_HMR_1120 [mitochondria] → 12-oxo-c-LTB3 [mitochondria]
   Genes: MGST3

133. (No9)
   3.7037e-06 prot_O14684 [extracellular] + pmet_HMR_1120 [mitochondria] → 12-oxo-c-LTB3 [mitochondria]
   Genes: PTGES

134. (No10)
   2.0276e-07 prot_P78417 [extracellular] + pmet_HMR_1120 [mitochondria] → 12-oxo-c-LTB3 [mitochondria]
   Genes: GSTO1

135. (No11)
   2.0276e-07 prot_Q03013 [extracellular] + pmet_HMR_1120 [mitochondria] → 12-oxo-c-LTB3 [mitochondria]
   Genes: GSTM4

136. (No12)
   2.0276e-07 prot_O15217 [extracellular] + pmet_HMR_1120 [mitochondria] → 12-oxo-c-LTB3 [mitochondria]
   Genes: GSTA4

137. (No13)
   2.0276e-07 prot_Q9Y2Q3 [extracellular] + pmet_HMR_1120 [mitochondria] → 12-oxo-c-LTB3 [mitochondria]
   Genes: GSTK1

138. (No14)
   2.0276e-07 prot_P28161 [extracellular] + pmet_HMR_1120 [mitochondria] → 12-oxo-c-LTB3 [mitochondria]
   Genes: GSTM2

139. (No2)
   1.1292e-06 prot_P16152 [extracellular] + pmet_HMR_1101 [mitochondria] → 12-keto-LTB4 [mitochondria] + H+ [mitochondria] + NADH [mitochondria]
   Genes: CBR1

140. (No3)
   1.1292e-06 prot_O75828 [extracellular] + pmet_HMR_1101 [mitochondria] → 12-keto-LTB4 [mitochondria] + H+ [mitochondria] + NADH [mitochondria]
   Genes: CBR3

141. (arm)
   leukotriene B4 + NADP+ → pmet_HMR_1102  (mitochondria)
   Genes: DHRS4 or CBR1 or CBR3

142. (No1)
   1.1431e-06 prot_Q9BTZ2 [extracellular] + pmet_HMR_1102 [mitochondria] → 12-keto-LTB4 [mitochondria] + H+ [mitochondria] + NADPH [mitochondria]
   Genes: DHRS4

143. (No2)
   1.1431e-06 prot_P16152 [extracellular] + pmet_HMR_1102 [mitochondria] → 12-keto-LTB4 [mitochondria] + H+ [mitochondria] + NADPH [mitochondria]
   Genes: CBR1

144. (No3)
   1.1431e-06 prot_O75828 [extracellular] + pmet_HMR_1102 [mitochondria] → 12-keto-LTB4 [mitochondria] + H+ [mitochondria] + NADPH [mitochondria]
   Genes: CBR3

145. (arm)
   leukotriene B4 + NAD+ → pmet_HMR_1103  (endoplasmic reticulum)
   Genes: DHRS4 or CBR1 or CBR3

146. (No1)
   1.1292e-06 prot_Q9BTZ2 [extracellular] + pmet_HMR_1103 [endoplasmic reticulum] → 12-keto-LTB4 [endoplasmic reticulum] + H+ [endoplasmic reticulum] + NADH [endoplasmic reticulum]
   Genes: DHRS4

147. (No1)
   12-keto-LTB4 [endoplasmic reticulum] + H+ [endoplasmic reticulum] + NADPH [endoplasmic reticulum] + O2 [endoplasmic reticulum] + 0.0006065 prot_Q9HBI6 [extracellular] → 12-oxo-20-hydroxy-LTB4 [endoplasmic reticulum] + H2O [endoplasmic reticulum] + NADP+ [endoplasmic reticulum]
   Genes: CYP4F11

148. (No1)
   12-oxo-20-hydroxy-LTB4 [endoplasmic reticulum] + H+ [endoplasmic reticulum] + NADPH [endoplasmic reticulum] + O2 [endoplasmic reticulum] + 0.0006065 prot_Q9HBI6 [extracellular] → 12-oxo-20-dihydroxy-LTB4 [endoplasmic reticulum] + H2O [endoplasmic reticulum] + NADP+ [endoplasmic reticulum]
   Genes: CYP4F11

149. (No1)
   12-oxo-20-dihydroxy-LTB4 [endoplasmic reticulum] + H+ [endoplasmic reticulum] + NADPH [endoplasmic reticulum] + O2 [endoplasmic reticulum] + 0.0006065 prot_Q9HBI6 [extracellular] → 12-oxo-20-trihydroxy-LTB4 [endoplasmic reticulum] + H2O [endoplasmic reticulum] + NADP+ [endoplasmic reticulum]
   Genes: CYP4F11

150. (arm)
   12-keto-LTB4 + GSH → pmet_HMR_1121  (endoplasmic reticulum)
   Genes: MGST1 or GSTO2 or GSTP1 or MGST2 or GSTZ1 or GSTT2B or GSTM3 or MGST3 or PTGES or GSTO1 or GSTM4 or GSTA4 or GSTK1 or GSTM2

151. (No1)
   2.0276e-07 prot_P10620 [extracellular] + pmet_HMR_1121 [endoplasmic reticulum] → 12-oxo-c-LTB3 [endoplasmic reticulum]
   Genes: MGST1

152. (reversible) (arm)
   12-oxo-c-LTB3 → pmet_HMR_1121_REV  (endoplasmic reticulum)
   Genes: MGST1 or GSTO2 or GSTP1 or MGST2 or GSTZ1 or GSTT2B or GSTM3 or MGST3 or PTGES or GSTO1 or GSTM4 or GSTA4 or GSTK1 or GSTM2

153. (reversible) (No1)
   2.8935e-08 prot_P10620 [extracellular] + pmet_HMR_1121_REV [endoplasmic reticulum] → 12-keto-LTB4 [endoplasmic reticulum] + GSH [endoplasmic reticulum]
   Genes: MGST1

154. (reversible) (No2)
   2.8935e-08 prot_Q9H4Y5 [extracellular] + pmet_HMR_1121_REV [endoplasmic reticulum] → 12-keto-LTB4 [endoplasmic reticulum] + GSH [endoplasmic reticulum]
   Genes: GSTO2

155. (reversible) (No3)
   2.8935e-08 prot_P09211 [extracellular] + pmet_HMR_1121_REV [endoplasmic reticulum] → 12-keto-LTB4 [endoplasmic reticulum] + GSH [endoplasmic reticulum]
   Genes: GSTP1

156. (reversible) (No4)
   2.8935e-08 prot_Q99735 [extracellular] + pmet_HMR_1121_REV [endoplasmic reticulum] → 12-keto-LTB4 [endoplasmic reticulum] + GSH [endoplasmic reticulum]
   Genes: MGST2

157. (reversible) (No5)
   2.8935e-08 prot_O43708 [extracellular] + pmet_HMR_1121_REV [endoplasmic reticulum] → 12-keto-LTB4 [endoplasmic reticulum] + GSH [endoplasmic reticulum]
   Genes: GSTZ1

158. (reversible) (No6)
   2.8935e-08 prot_P0CG30 [extracellular] + pmet_HMR_1121_REV [endoplasmic reticulum] → 12-keto-LTB4 [endoplasmic reticulum] + GSH [endoplasmic reticulum]
   Genes: GSTT2B

159. (reversible) (No7)
   2.8935e-08 prot_P21266 [extracellular] + pmet_HMR_1121_REV [endoplasmic reticulum] → 12-keto-LTB4 [endoplasmic reticulum] + GSH [endoplasmic reticulum]
   Genes: GSTM3

160. (reversible) (No8)
   2.8935e-08 prot_O14880 [extracellular] + pmet_HMR_1121_REV [endoplasmic reticulum] → 12-keto-LTB4 [endoplasmic reticulum] + GSH [endoplasmic reticulum]
   Genes: MGST3

161. (reversible) (No9)
   3.7037e-06 prot_O14684 [extracellular] + pmet_HMR_1121_REV [endoplasmic reticulum] → 12-keto-LTB4 [endoplasmic reticulum] + GSH [endoplasmic reticulum]
   Genes: PTGES

162. (reversible) (No10)
   2.8935e-08 prot_P78417 [extracellular] + pmet_HMR_1121_REV [endoplasmic reticulum] → 12-keto-LTB4 [endoplasmic reticulum] + GSH [endoplasmic reticulum]
   Genes: GSTO1

163. (reversible) (No11)
   2.8935e-08 prot_Q03013 [extracellular] + pmet_HMR_1121_REV [endoplasmic reticulum] → 12-keto-LTB4 [endoplasmic reticulum] + GSH [endoplasmic reticulum]
   Genes: GSTM4

164. (reversible) (No12)
   2.8935e-08 prot_O15217 [extracellular] + pmet_HMR_1121_REV [endoplasmic reticulum] → 12-keto-LTB4 [endoplasmic reticulum] + GSH [endoplasmic reticulum]
   Genes: GSTA4

165. (reversible) (No13)
   2.8935e-08 prot_Q9Y2Q3 [extracellular] + pmet_HMR_1121_REV [endoplasmic reticulum] → 12-keto-LTB4 [endoplasmic reticulum] + GSH [endoplasmic reticulum]
   Genes: GSTK1

166. (reversible) (No14)
   2.8935e-08 prot_P28161 [extracellular] + pmet_HMR_1121_REV [endoplasmic reticulum] → 12-keto-LTB4 [endoplasmic reticulum] + GSH [endoplasmic reticulum]
   Genes: GSTM2

167. (No2)
   2.0276e-07 prot_Q9H4Y5 [extracellular] + pmet_HMR_1121 [endoplasmic reticulum] → 12-oxo-c-LTB3 [endoplasmic reticulum]
   Genes: GSTO2

168. (No3)
   2.0276e-07 prot_P09211 [extracellular] + pmet_HMR_1121 [endoplasmic reticulum] → 12-oxo-c-LTB3 [endoplasmic reticulum]
   Genes: GSTP1

169. (No4)
   2.0276e-07 prot_Q99735 [extracellular] + pmet_HMR_1121 [endoplasmic reticulum] → 12-oxo-c-LTB3 [endoplasmic reticulum]
   Genes: MGST2

170. (No5)
   2.0276e-07 prot_O43708 [extracellular] + pmet_HMR_1121 [endoplasmic reticulum] → 12-oxo-c-LTB3 [endoplasmic reticulum]
   Genes: GSTZ1

171. (No6)
   2.0276e-07 prot_P0CG30 [extracellular] + pmet_HMR_1121 [endoplasmic reticulum] → 12-oxo-c-LTB3 [endoplasmic reticulum]
   Genes: GSTT2B

172. (No7)
   2.0276e-07 prot_P21266 [extracellular] + pmet_HMR_1121 [endoplasmic reticulum] → 12-oxo-c-LTB3 [endoplasmic reticulum]
   Genes: GSTM3

173. (No8)
   2.0276e-07 prot_O14880 [extracellular] + pmet_HMR_1121 [endoplasmic reticulum] → 12-oxo-c-LTB3 [endoplasmic reticulum]
   Genes: MGST3

174. (No9)
   3.7037e-06 prot_O14684 [extracellular] + pmet_HMR_1121 [endoplasmic reticulum] → 12-oxo-c-LTB3 [endoplasmic reticulum]
   Genes: PTGES

175. (No10)
   2.0276e-07 prot_P78417 [extracellular] + pmet_HMR_1121 [endoplasmic reticulum] → 12-oxo-c-LTB3 [endoplasmic reticulum]
   Genes: GSTO1

176. (No11)
   2.0276e-07 prot_Q03013 [extracellular] + pmet_HMR_1121 [endoplasmic reticulum] → 12-oxo-c-LTB3 [endoplasmic reticulum]
   Genes: GSTM4

177. (No12)
   2.0276e-07 prot_O15217 [extracellular] + pmet_HMR_1121 [endoplasmic reticulum] → 12-oxo-c-LTB3 [endoplasmic reticulum]
   Genes: GSTA4

178. (No13)
   2.0276e-07 prot_Q9Y2Q3 [extracellular] + pmet_HMR_1121 [endoplasmic reticulum] → 12-oxo-c-LTB3 [endoplasmic reticulum]
   Genes: GSTK1

179. (No14)
   2.0276e-07 prot_P28161 [extracellular] + pmet_HMR_1121 [endoplasmic reticulum] → 12-oxo-c-LTB3 [endoplasmic reticulum]
   Genes: GSTM2

180. (No2)
   1.1292e-06 prot_P16152 [extracellular] + pmet_HMR_1103 [endoplasmic reticulum] → 12-keto-LTB4 [endoplasmic reticulum] + H+ [endoplasmic reticulum] + NADH [endoplasmic reticulum]
   Genes: CBR1

181. (No3)
   1.1292e-06 prot_O75828 [extracellular] + pmet_HMR_1103 [endoplasmic reticulum] → 12-keto-LTB4 [endoplasmic reticulum] + H+ [endoplasmic reticulum] + NADH [endoplasmic reticulum]
   Genes: CBR3

182. (arm)
   leukotriene B4 + NADP+ → pmet_HMR_1105  (peroxisome)
   Genes: DHRS4 or CBR1 or CBR3

183. (No1)
   1.1431e-06 prot_Q9BTZ2 [extracellular] + pmet_HMR_1105 [peroxisome] → 12-keto-LTB4 [peroxisome] + H+ [peroxisome] + NADPH [peroxisome]
   Genes: DHRS4

184. (arm)
   12-keto-LTB4 + GSH → pmet_HMR_1122  (peroxisome)
   Genes: MGST1 or GSTO2 or GSTP1 or MGST2 or GSTZ1 or GSTT2B or GSTM3 or MGST3 or PTGES or GSTO1 or GSTM4 or GSTA4 or GSTK1 or GSTM2

185. (No1)
   2.0276e-07 prot_P10620 [extracellular] + pmet_HMR_1122 [peroxisome] → 12-oxo-c-LTB3 [peroxisome]
   Genes: MGST1

186. (reversible) (arm)
   12-oxo-c-LTB3 → pmet_HMR_1122_REV  (peroxisome)
   Genes: MGST1 or GSTO2 or GSTP1 or MGST2 or GSTZ1 or GSTT2B or GSTM3 or MGST3 or PTGES or GSTO1 or GSTM4 or GSTA4 or GSTK1 or GSTM2

187. (reversible) (No1)
   2.8935e-08 prot_P10620 [extracellular] + pmet_HMR_1122_REV [peroxisome] → 12-keto-LTB4 [peroxisome] + GSH [peroxisome]
   Genes: MGST1

188. (arm)
   12-keto-LTB4 + H+ + NADH → pmet_HMR_1230  (peroxisome)
   Genes: PTGR1 or HSD17B12

189. (No1)
   3.7037e-06 prot_Q14914 [extracellular] + pmet_HMR_1230 [peroxisome] → 10,11-dihydro-12-oxo-LTB4 [peroxisome] + NAD+ [peroxisome]
   Genes: PTGR1

190. (arm)
   10,11-dihydro-12-oxo-LTB4 + H+ + NADPH → pmet_HMR_1233  (peroxisome)
   Genes: DHRS4 or CBR1 or CBR3

191. (No1)
   1.5518e-06 prot_Q9BTZ2 [extracellular] + pmet_HMR_1233 [peroxisome] → 10,11-dihydro-LTB4 [peroxisome] + NADP+ [peroxisome]
   Genes: DHRS4

192. (reversible) (arm)
   10,11-dihydro-LTB4 + ATP + CoA → pmet_HMR_1266_REV  (peroxisome)
   Genes: ACSL4 or ACSL3 or SLC27A2 or ACSL1 or ACSL5

193. (reversible) (No1)
   0.0095785 prot_O60488 [extracellular] + pmet_HMR_1266_REV [peroxisome] → 10,11-dihydro-LTB4-CoA [peroxisome] + AMP [peroxisome] + PPi [peroxisome]
   Genes: ACSL4

194. (arm)
   10,11-dihydro-LTB4-CoA + AMP + PPi → pmet_HMR_1266  (peroxisome)
   Genes: ACSL4 or ACSL3 or SLC27A2 or ACSL1 or ACSL5

195. (No1)
   0.00023148 prot_O60488 [extracellular] + pmet_HMR_1266 [peroxisome] → 10,11-dihydro-LTB4 [peroxisome] + ATP [peroxisome] + CoA [peroxisome]
   Genes: ACSL4

196. (No2)
   0.00023148 prot_O95573 [extracellular] + pmet_HMR_1266 [peroxisome] → 10,11-dihydro-LTB4 [peroxisome] + ATP [peroxisome] + CoA [peroxisome]
   Genes: ACSL3

197. (No3)
   0.00023148 prot_O14975 [extracellular] + pmet_HMR_1266 [peroxisome] → 10,11-dihydro-LTB4 [peroxisome] + ATP [peroxisome] + CoA [peroxisome]
   Genes: SLC27A2

198. (No4)
   0.00023148 prot_P33121 [extracellular] + pmet_HMR_1266 [peroxisome] → 10,11-dihydro-LTB4 [peroxisome] + ATP [peroxisome] + CoA [peroxisome]
   Genes: ACSL1

199. (No5)
   0.00023148 prot_Q9ULC5 [extracellular] + pmet_HMR_1266 [peroxisome] → 10,11-dihydro-LTB4 [peroxisome] + ATP [peroxisome] + CoA [peroxisome]
   Genes: ACSL5

200. (arm)
   10,11-dihydro-LTB4-CoA + O2 → pmet_HMR_1271  (peroxisome)
   Genes: ACOX3 or ACOX1

201. (No1)
   12.8601 prot_O15254 [extracellular] + pmet_HMR_1271 [peroxisome] → 5(S),12(R)-dihydroxy-eicosa-2,8-trans-6,14-cis-tetraenoyl-CoA [peroxisome] + H2O2 [peroxisome]
   Genes: ACOX3

202. (No1)
   5(S),12(R)-dihydroxy-eicosa-2,8-trans-6,14-cis-tetraenoyl-CoA [peroxisome] + H2O [peroxisome] + 1.5288e-07 prot_P40939 [extracellular] + 1.5288e-07 prot_Q08426 [extracellular] + 1.5288e-07 prot_O75521 [extracellular] + 1.5288e-07 prot_P42126 [extracellular] → 3(S),5(S),12(R)-trihydroxy-eicosa-8-trans-6,14-cis-trienoyl-CoA [peroxisome]
   Genes: HADHA and EHHADH and ECI1 and ECI2

203. (No1)
   3(S),5(S),12(R)-trihydroxy-eicosa-8-trans-6,14-cis-trienoyl-CoA [peroxisome] + NAD+ [peroxisome] + 1.5288e-07 prot_Q08426 [extracellular] + 1.5288e-07 prot_P09110 [extracellular] + 1.5288e-07 prot_P51659 [extracellular] → 3-oxo-5(S),12(R)-dihydroxy-eicosa-8-trans-6,14-cis-trienoyl-CoA [peroxisome] + H+ [peroxisome] + NADH [peroxisome]
   Genes: ACAA1 and EHHADH and HSD17B4

204. (No1)
   3-oxo-5(S),12(R)-dihydroxy-eicosa-8-trans-6,14-cis-trienoyl-CoA [peroxisome] + CoA [peroxisome] + 1.8769e-05 prot_P09110 [extracellular] + 1.8769e-05 prot_Q9ULV0 [extracellular] → 3(S),10(R)-OH-octadeca-6-trans-4,12-cis-trienoyl-CoA [peroxisome] + acetyl-CoA [peroxisome]
   Genes: ACAA1 and MYO5B

205. (arm)
   3(S),10(R)-OH-octadeca-6-trans-4,12-cis-trienoyl-CoA + H2O → pmet_HMR_1279  (peroxisome)
   Genes: ACOT7 or ACOT2 or ACOT1

206. (No1)
   8.4175e-07 prot_O00154 [extracellular] + pmet_HMR_1279 [peroxisome] → 3(S),10(R)-OH-octadeca-6-trans-4,12-cis-trienoate [peroxisome] + CoA [peroxisome] + H+ [peroxisome]
   Genes: ACOT7

207. (No2)
   8.4175e-07 prot_P49753 [extracellular] + pmet_HMR_1279 [peroxisome] → 3(S),10(R)-OH-octadeca-6-trans-4,12-cis-trienoate [peroxisome] + CoA [peroxisome] + H+ [peroxisome]
   Genes: ACOT2

208. (No3)
   8.4175e-07 prot_Q86TX2 [extracellular] + pmet_HMR_1279 [peroxisome] → 3(S),10(R)-OH-octadeca-6-trans-4,12-cis-trienoate [peroxisome] + CoA [peroxisome] + H+ [peroxisome]
   Genes: ACOT1

209. (No2)
   12.8601 prot_Q15067 [extracellular] + pmet_HMR_1271 [peroxisome] → 5(S),12(R)-dihydroxy-eicosa-2,8-trans-6,14-cis-tetraenoyl-CoA [peroxisome] + H2O2 [peroxisome]
   Genes: ACOX1

210. (reversible) (No2)
   0.0095785 prot_O95573 [extracellular] + pmet_HMR_1266_REV [peroxisome] → 10,11-dihydro-LTB4-CoA [peroxisome] + AMP [peroxisome] + PPi [peroxisome]
   Genes: ACSL3

211. (reversible) (No3)
   0.0095785 prot_O14975 [extracellular] + pmet_HMR_1266_REV [peroxisome] → 10,11-dihydro-LTB4-CoA [peroxisome] + AMP [peroxisome] + PPi [peroxisome]
   Genes: SLC27A2

Subsystem: Leukotriene metabolism